Path2Models BMID000000140208: Pyruvate metabolism
Organism: Yersinia pseudotuberculosis serotype O:3 (strain YPIII)
39 reactions and 51 genes.
The model assigns no subsystems; reactions are grouped by the KEGG pathway of their KEGG reaction, so a group may be only a fragment of its pathway. Arrows are two-way because the pipeline did not curate directions.

- CoA + acetyl phosphate(2-) ⇌ acetyl-CoA(4-) + phosphate in the intracellular. acetyl-CoA:phosphate acetyltransferase (EC 2.3.1.8), encoded by YPK_1550.
- dihydrolipoylprotein + acetyl-CoA(4-) ⇌ CoA + [Dihydrolipoyllysine-residue acetyltransferase] S-acetyldihydrolipoyllysine in the intracellular. acetyl-CoA:enzyme N6-(dihydrolipoyl)lysine S-acetyltransferase (EC 2.3.1.12), encoded by YPK_3490 or YPK_3489 or YPK_3491 or YPK_4081.
- H(+) + [Dihydrolipoyllysine-residue acetyltransferase] S-acetyldihydrolipoyllysine + Thiamine diphosphate ⇌ 2-Hydroxyethyl-ThPP + Enzyme N6-(lipoyl)lysine in the intracellular. R03270 (EC 1.2.4.1), encoded by YPK_3491 or YPK_3489 or YPK_3490 or YPK_4081.
- H(+) + H(+) + pyruvate + Thiamine diphosphate ⇌ CO(2) + 2-Hydroxyethyl-ThPP in the intracellular. pyruvate:thiamin diphosphate acetaldehydetransferase (decarboxylating) (EC 1.2.4.1, 2.2.1.6, 4.1.1.1), encoded by YPK_3491 or YPK_1949 or YPK_1950 or YPK_3530 or YPK_3531 or YPK_4060 or YPK_4061 or YPK_3489 or YPK_3490 or YPK_4081.
- CO(2) + ADP + phosphoenolpyruvate ⇌ ATP + oxaloacetate in the intracellular. ATP:oxaloacetate carboxy-lyase (transphosphorylating;phosphoenolpyruvate-forming) (EC 4.1.1.49), encoded by YPK_0174 or YPK_4091.
- H(+) + NADH(2-) + oxaloacetate ⇌ NAD(+) + (S)-malate in the intracellular. (S)-malate:NAD+ oxidoreductase (EC 1.1.1.299, 1.1.1.37, 1.1.1.38), encoded by YPK_3761.
- H2O + fumarate(2-) ⇌ (S)-malate in the intracellular. (S)-malate hydro-lyase (fumarate-forming) (EC 4.2.1.2), encoded by YPK_1985 or YPK_3404.
- NAD(+) + (S)-malate ⇌ NADH(2-) + CO(2) + pyruvate in the intracellular. (S)-malate:NAD+ oxidoreductase (decarboxylating) (EC 1.1.1.38, 1.1.1.39, 1.1.1.40, 4.1.1.3), encoded by YPK_2562 or YPK_1391.
- H(+) + oxaloacetate + phosphate ⇌ CO(2) + H2O + phosphoenolpyruvate in the intracellular. phosphate:oxaloacetate carboxy-lyase (adding phosphate;phosphoenolpyruvate-forming) (EC 4.1.1.31), encoded by YPK_4091 or YPK_0174.
- CO(2) + pyruvate + NADPH ⇌ NADP(+) + (S)-malate in the intracellular. (S)-Malate:NADP+ oxidoreductase(oxaloacetate-decarboxylating) (EC 1.1.1.38, 1.1.1.39, 1.1.1.40, 4.1.1.3), encoded by YPK_1391.
- H2O + acetyl-CoA(4-) + glyoxylate ⇌ H(+) + CoA + (S)-malate in the intracellular. acetyl-CoA:glyoxylate C-acetyltransferase (thioester-hydrolysing, carboxymethyl-forming) (EC 2.3.3.9, 4.1.3.2), encoded by YPK_0364.
- pyruvate + (S)-malate ⇌ (S)-lactate + oxaloacetate in the intracellular. (S)-Lactate:oxaloacetate oxidoreductase (EC 1.1.99.7), encoded by YPK_2506.
- 2 H(+) + pyruvate + 2 ferrocytochrome c ⇌ (S)-lactate + 2 ferricytochrome c in the intracellular. (S)-Lactate:ferricytochrome-c 2-oxidoreductase (EC 1.1.2.3), encoded by YPK_2506.
- H(+) + NADH(2-) + pyruvate ⇌ (S)-lactate + NAD(+) in the intracellular. (S)-Lactate:NAD+ oxidoreductase (EC 1.1.1.27), encoded by YPK_2506.
- H2O + acetaldehyde + NAD(+) ⇌ 2 H(+) + NADH(2-) + acetate in the intracellular. Acetaldehyde:NAD+ oxidoreductase (EC 1.17.1.4, 1.2.1.18, 1.2.1.19, 1.2.1.21, 1.2.1.22, 1.2.1.24, 1.2.1.28, 1.2.1.3, 1.2.1.31, 1.2.1.32, 1.2.1.36, 1.2.1.39, 1.2.1.41, 1.2.1.46, 1.2.1.47, 1.2.1.48, 1.2.1.5, 1.2.1.69, 1.2.1.8, 1.5.1.12), encoded by YPK_1974.
- acetyl phosphate(2-) + ADP ⇌ acetate + ATP in the intracellular. ATP:acetate phosphotransferase (EC 2.7.2.1, 2.7.2.15), encoded by YPK_1551.
- H2O + pyruvate + Ubiquinone ⇌ CO(2) + acetate + Ubiquinol in the intracellular. pyruvate:ubiquinone oxidoreductase (EC 1.2.5.1), encoded by YPK_2703.
- H(+) + acetate + ATP ⇌ diphosphate(3-) + acetyl AMP in the intracellular. ATP:acetate adenylyltransferase (EC 6.2.1.1), encoded by YPK_3921.
- H(+) + AMP + acetyl-CoA(4-) ⇌ CoA + acetyl AMP in the intracellular. acetyl adenylate:CoA acetyltransferase (EC 6.2.1.1), encoded by YPK_3921.
- acetyl phosphate(2-) + phosphate ⇌ diphosphate(3-) + acetate in the intracellular. diphosphate:acetate phosphotransferase (EC 2.7.2.12), encoded by YPK_1551.
- H2O + NADP(+) + acetaldehyde ⇌ 2 H(+) + acetate + NADPH in the intracellular. Acetaldehyde:NADP+ oxidoreductase (EC 1.2.1.3, 1.2.1.4, 1.2.1.5), encoded by YPK_1974.
- H2O + acetyl phosphate(2-) ⇌ H(+) + acetate + phosphate in the intracellular. Acetyl phosphate phosphohydrolase (EC 3.6.1.7), encoded by YPK_2619.
- CoA + acetate + ATP ⇌ acetyl-CoA(4-) + ADP + phosphate in the intracellular. Acetate:CoA ligase (ADP-forming) (EC 6.2.1.13), encoded by YPK_3921.
- H2O + acetyl-CoA(4-) + 3-methyl-2-oxobutanoate ⇌ H(+) + CoA + (2S)-2-isopropylmalate(2-) in the intracellular. acetyl-CoA:3-methyl-2-oxobutanoate C-acetyltransferase (thioester-hydrolysing, carboxymethyl-forming) (EC 2.3.3.13, 4.1.3.12), encoded by YPK_3535.
- H(+) + NADH(2-) + acetyl-CoA(4-) ⇌ CoA + acetaldehyde + NAD(+) in the intracellular. acetaldehyde:NAD+ oxidoreductase (CoA-acetylating) (EC 1.2.1.10), encoded by YPK_2072.
- H(+) + NADH(2-) + Enzyme N6-(lipoyl)lysine ⇌ dihydrolipoylprotein + NAD(+) in the intracellular. enzyme N6-(dihydrolipoyl)lysine:NAD+ oxidoreductase (EC 1.8.1.4), encoded by YPK_3489 or YPK_4081 or YPK_2967 or YPK_2968 or YPK_3490 or YPK_3491.
- H(+) + NADH(2-) + pyruvate ⇌ (R)-lactate + NAD(+) in the intracellular. (R)-Lactate:NAD+ oxidoreductase (EC 1.1.1.28), encoded by YPK_1918 or YPK_2884.
- H(+) + (R)-lactate + glutathione ⇌ (R)-S-lactoylglutathionate(1-) + H2O in the intracellular. (R)-S-Lactoylglutathione hydrolase (EC 3.1.2.6), encoded by YPK_1106.
- methylglyoxal + glutathione ⇌ (R)-S-lactoylglutathionate(1-) in the intracellular. (R)-S-Lactoylglutathione methylglyoxal-lyase (isomerizing) (EC 4.4.1.5), encoded by YPK_1869.
- CoA + pyruvate ⇌ acetyl-CoA(4-) + formate in the intracellular. Acetyl-CoA:formate C-acetyltransferase (EC 1.97.1.4, 2.3.1.54), encoded by YPK_2677 or YPK_3489 or YPK_3490 or YPK_3491 or YPK_4081.
- H(+) + malonyl-CoA(5-) + ADP + phosphate ⇌ acetyl-CoA(4-) + ATP + bicarbonate in the intracellular. Acetyl-CoA:carbon-dioxide ligase (ADP-forming) (EC 6.4.1.2), encoded by YPK_0458 or YPK_0459 or YPK_1082 or YPK_1531.
- H(+) + CO(2) + reduced ferredoxin + acetyl-CoA(4-) ⇌ CoA + oxidized ferredoxin + pyruvate in the intracellular. pyruvate:ferredoxin 2-oxidoreductase (CoA-acetylating) (EC 1.2.7.-, 1.2.7.1), encoded by YPK_2677 or YPK_3489 or YPK_3490 or YPK_3491 or YPK_4081 or YPK_1913.
- pyruvate + ATP ⇌ H(+) + ADP + phosphoenolpyruvate in the intracellular. ATP:pyruvate 2-O-phosphotransferase (EC 2.7.1.40), encoded by YPK_1855 or YPK_2136 or YPK_1289 or YPK_1843.
- H2O + pyruvate + ATP ⇌ 2 H(+) + AMP + phosphoenolpyruvate + phosphate in the intracellular. ATP:pyruvate,water phosphotransferase (EC 2.7.9.2), encoded by YPK_1843 or YPK_1855 or YPK_2136.
- pyruvate + ribonucleoside triphosphate ⇌ ribonucleoside diphosphate + phosphoenolpyruvate in the intracellular. NTP:pyruvate O2-phosphotransferase (EC 2.7.1.40), encoded by YPK_1855 or YPK_2136 or YPK_1843.
- H(+) + oxaloacetate + GTP ⇌ CO(2) + GDP(2-) + phosphoenolpyruvate in the intracellular. GTP:oxaloacetate carboxy-lyase (adding GTP;phosphoenolpyruvate-forming) (EC 4.1.1.32), encoded by YPK_0174 or YPK_4091.
- H(+) + CO(2) + phosphoenolpyruvate + IDP ⇌ ITP(3-) + oxaloacetate in the intracellular. ITP:oxaloacetate carboxy-lyase (adding ITP; phosphoenolpyruvate-forming) (EC 4.1.1.32, 4.1.1.49), encoded by YPK_0174 or YPK_4091.
- H(+) + oxaloacetate + NADPH ⇌ NADP(+) + (S)-malate in the intracellular. (S)-malate:NADP+ oxidoreductase (EC 1.1.1.299, 1.1.1.82), encoded by YPK_3761.
- succinate(2-) + Ubiquinone ⇌ Ubiquinol + fumarate(2-) in the intracellular. Succinate:ubiquinone oxidoreductase (EC 1.3.5.1), encoded by YPK_2969 or YPK_2970 or YPK_2971 or YPK_2972 or YPK_3813 or YPK_3814 or YPK_3815 or YPK_3816.

Genes: YPK_1974, YPK_3491, YPK_1949, YPK_1950, YPK_3530, YPK_3531, YPK_4060, YPK_4061, YPK_3489, YPK_3490, YPK_4081, YPK_1855, YPK_2136, YPK_1289, YPK_1843, YPK_2967, YPK_2968, YPK_0174, YPK_4091, YPK_1985, YPK_3404, YPK_3761, YPK_3535, YPK_2072, YPK_1550, YPK_1551, YPK_1869, YPK_1918, YPK_2884, YPK_1106, YPK_2562, YPK_1391, YPK_2677, YPK_0364, YPK_2506, YPK_2703, YPK_3921, YPK_0458, YPK_0459, YPK_1082, YPK_1531, YPK_2619, YPK_1913, YPK_2969, YPK_2970, YPK_2971, YPK_2972, YPK_3813, YPK_3814, YPK_3815, YPK_3816